One subsystem of Path2Models BMID000000141215, a genome-scale metabolic model of Acetobacter pasteurianus IFO 3283-26: 33 reactions and 42 genes.
The model assigns no subsystems; reactions are grouped by the KEGG pathway of their KEGG reaction, so a group may be only a fragment of its pathway. Arrows are two-way because the pipeline did not curate directions.

1. acetyl-CoA:phosphate acetyltransferase, EC 2.3.1.8
   CoA + acetyl phosphate(2-) <=> acetyl-CoA(4-) + phosphate  (intracellular)
   Genes: APA26_14710

2. acetyl-CoA:enzyme N6-(dihydrolipoyl)lysine S-acetyltransferase, EC 2.3.1.12
   dihydrolipoylprotein + acetyl-CoA(4-) <=> CoA + [Dihydrolipoyllysine-residue acetyltransferase] S-acetyldihydrolipoyllysine  (intracellular)
   Genes: APA26_05960 or APA26_12160 or APA26_05940 or APA26_05950 or APA26_07680 or APA26_12150 or APA26_12170 or APA26_12180

3. R03270, EC 1.2.4.1
   H(+) + [Dihydrolipoyllysine-residue acetyltransferase] S-acetyldihydrolipoyllysine + Thiamine diphosphate <=> 2-Hydroxyethyl-ThPP + Enzyme N6-(lipoyl)lysine  (intracellular)
   Genes: APA26_05940 or APA26_05950 or APA26_12170 or APA26_12180 or APA26_05960 or APA26_07680 or APA26_12150 or APA26_12160

4. pyruvate:thiamin diphosphate acetaldehydetransferase (decarboxylating), EC 1.2.4.1, 2.2.1.6, 4.1.1.1
   H(+) + H(+) + pyruvate + Thiamine diphosphate <=> CO(2) + 2-Hydroxyethyl-ThPP  (intracellular)
   Genes: APA26_05940 or APA26_05950 or APA26_12170 or APA26_12180 or APA26_03810 or APA26_19260 or APA26_19270 or APA26_05960 or APA26_07680 or APA26_12150 or APA26_12160

5. phosphate:oxaloacetate carboxy-lyase (adding phosphate;phosphoenolpyruvate-forming), EC 4.1.1.31
   H(+) + oxaloacetate + phosphate <=> CO(2) + H2O + phosphoenolpyruvate  (intracellular)
   Genes: APA26_16650

6. (S)-Malate:NADP+ oxidoreductase(oxaloacetate-decarboxylating), EC 1.1.1.38, 1.1.1.39, 1.1.1.40, 4.1.1.3
   CO(2) + pyruvate + NADPH <=> NADP(+) + (S)-malate  (intracellular)
   Genes: APA26_01110

7. (S)-malate hydro-lyase (fumarate-forming), EC 4.2.1.2
   H2O + fumarate(2-) <=> (S)-malate  (intracellular)
   Genes: APA26_14580 or APA26_24940

8. (S)-Malate:(acceptor) oxidoreductase, EC 1.1.5.4, 1.1.99.16
   H(+) + FAD + (S)-malate <=> H(+) + FADH2 + oxaloacetate  (intracellular)
   Genes: APA26_11550

9. ATP:oxaloacetate carboxy-lyase (transphosphorylating;phosphoenolpyruvate-forming), EC 4.1.1.49
   CO(2) + ADP + phosphoenolpyruvate <=> ATP + oxaloacetate  (intracellular)
   Genes: APA26_16650

10. GTP:oxaloacetate carboxy-lyase (adding GTP;phosphoenolpyruvate-forming), EC 4.1.1.32
   H(+) + oxaloacetate + GTP <=> CO(2) + GDP(2-) + phosphoenolpyruvate  (intracellular)
   Genes: APA26_16650

11. pyruvate:ubiquinone oxidoreductase, EC 1.2.5.1
   H2O + pyruvate + Ubiquinone <=> CO(2) + acetate + Ubiquinol  (intracellular)
   Genes: APA26_20860

12. ATP:acetate phosphotransferase, EC 2.7.2.1, 2.7.2.15
   acetyl phosphate(2-) + ADP <=> acetate + ATP  (intracellular)
   Genes: APA26_14700

13. ATP:acetate adenylyltransferase, EC 6.2.1.1
   H(+) + acetate + ATP <=> diphosphate(3-) + acetyl AMP  (intracellular)
   Genes: APA26_03620 or APA26_07080

14. acetyl adenylate:CoA acetyltransferase, EC 6.2.1.1
   H(+) + AMP + acetyl-CoA(4-) <=> CoA + acetyl AMP  (intracellular)
   Genes: APA26_03620 or APA26_07080

15. ATP:pyruvate,phosphate phosphotransferase, EC 2.7.9.1
   pyruvate + ATP + phosphate <=> H(+) + diphosphate(3-) + AMP + phosphoenolpyruvate  (intracellular)
   Genes: APA26_19100

16. ATP:pyruvate 2-O-phosphotransferase, EC 2.7.1.40
   pyruvate + ATP <=> H(+) + ADP + phosphoenolpyruvate  (intracellular)
   Genes: APA26_06160 or APA26_19610

17. NTP:pyruvate O2-phosphotransferase, EC 2.7.1.40
   pyruvate + ribonucleoside triphosphate <=> ribonucleoside diphosphate + phosphoenolpyruvate  (intracellular)
   Genes: APA26_06160

18. ITP:oxaloacetate carboxy-lyase (adding ITP; phosphoenolpyruvate-forming), EC 4.1.1.32, 4.1.1.49
   H(+) + CO(2) + phosphoenolpyruvate + IDP <=> ITP(3-) + oxaloacetate  (intracellular)
   Genes: APA26_16650

19. ATP:pyruvate,water phosphotransferase, EC 2.7.9.2
   H2O + pyruvate + ATP <=> 2 H(+) + AMP + phosphoenolpyruvate + phosphate  (intracellular)
   Genes: APA26_06160

20. diphosphate:acetate phosphotransferase, EC 2.7.2.12
   acetyl phosphate(2-) + phosphate <=> diphosphate(3-) + acetate  (intracellular)
   Genes: APA26_14700

21. Acetate:CoA ligase (ADP-forming), EC 6.2.1.13
   CoA + acetate + ATP <=> acetyl-CoA(4-) + ADP + phosphate  (intracellular)
   Genes: APA26_03620 or APA26_07080

22. acetyl-CoA:3-methyl-2-oxobutanoate C-acetyltransferase (thioester-hydrolysing, carboxymethyl-forming), EC 2.3.3.13, 4.1.3.12
   H2O + acetyl-CoA(4-) + 3-methyl-2-oxobutanoate <=> H(+) + CoA + (2S)-2-isopropylmalate(2-)  (intracellular)
   Genes: APA26_00770

23. Acetyl-CoA:carbon-dioxide ligase (ADP-forming), EC 6.4.1.2
   H(+) + malonyl-CoA(5-) + ADP + phosphate <=> acetyl-CoA(4-) + ATP + bicarbonate  (intracellular)
   Genes: APA26_07900 or APA26_20730 or APA26_25200 or APA26_25210 or APA26_26080

24. Acetyl-CoA:formate C-acetyltransferase, EC 1.97.1.4, 2.3.1.54
   CoA + pyruvate <=> acetyl-CoA(4-) + formate  (intracellular)
   Genes: APA26_05940 or APA26_05950 or APA26_05960 or APA26_07680 or APA26_12150 or APA26_12160 or APA26_12170 or APA26_12180

25. pyruvate:ferredoxin 2-oxidoreductase (CoA-acetylating), EC 1.2.7.-, 1.2.7.1
   H(+) + CO(2) + reduced ferredoxin + acetyl-CoA(4-) <=> CoA + oxidized ferredoxin + pyruvate  (intracellular)
   Genes: APA26_05940 or APA26_05950 or APA26_05960 or APA26_07680 or APA26_12150 or APA26_12160 or APA26_12170 or APA26_12180 or APA26_14730

26. pyruvaldehyde:NAD+ oxidoreductase, EC 1.2.1.22, 1.2.1.23, 1.2.1.8
   H2O + methylglyoxal + NAD(+) <=> 2 H(+) + NADH(2-) + pyruvate  (intracellular)
   Genes: APA26_04640

27. enzyme N6-(dihydrolipoyl)lysine:NAD+ oxidoreductase, EC 1.8.1.4
   H(+) + NADH(2-) + Enzyme N6-(lipoyl)lysine <=> dihydrolipoylprotein + NAD(+)  (intracellular)
   Genes: APA26_07680 or APA26_12150 or APA26_07660 or APA26_07670 or APA26_05940 or APA26_05950 or APA26_05960 or APA26_12160 or APA26_12170 or APA26_12180

28. (R)-Lactate:NAD+ oxidoreductase, EC 1.1.1.28
   H(+) + NADH(2-) + pyruvate <=> (R)-lactate + NAD(+)  (intracellular)
   Genes: APA26_20440

29. (R)-S-Lactoylglutathione hydrolase, EC 3.1.2.6
   H(+) + (R)-lactate + glutathione <=> (R)-S-lactoylglutathionate(1-) + H2O  (intracellular)
   Genes: APA26_07740

30. (R)-S-Lactoylglutathione methylglyoxal-lyase (isomerizing), EC 4.4.1.5
   methylglyoxal + glutathione <=> (R)-S-lactoylglutathionate(1-)  (intracellular)
   Genes: APA26_06620 or APA26_24670

31. (S)-lactaldehyde:NAD+ oxidoreductase, EC 1.2.1.-, 1.2.1.21, 1.2.1.22
   H2O + (S)-lactaldehyde + NAD(+) <=> 2 H(+) + NADH(2-) + (S)-lactate  (intracellular)
   Genes: APA26_04640

32. (S)-malate:NAD+ oxidoreductase (decarboxylating), EC 1.1.1.38, 1.1.1.39, 1.1.1.40, 4.1.1.3
   NAD(+) + (S)-malate <=> NADH(2-) + CO(2) + pyruvate  (intracellular)
   Genes: APA26_01110

33. Succinate:ubiquinone oxidoreductase, EC 1.3.5.1
   succinate(2-) + Ubiquinone <=> Ubiquinol + fumarate(2-)  (intracellular)
   Genes: APA26_00310 or APA26_00320 or APA26_00330 or APA26_00340

Genes: APA26_05940, APA26_05950, APA26_12170, APA26_12180, APA26_03810, APA26_19260, APA26_19270, APA26_05960, APA26_07680, APA26_12150, APA26_12160, APA26_06160, APA26_19610, APA26_07660, APA26_07670, APA26_14580, APA26_24940, APA26_00770, APA26_14710, APA26_14700, APA26_16650, APA26_19100, APA26_04640, APA26_06620, APA26_24670, APA26_20440, APA26_07740, APA26_01110, APA26_11550, APA26_20860, APA26_03620, APA26_07080, APA26_07900, APA26_20730, APA26_25200, APA26_25210, APA26_26080, APA26_14730, APA26_00310, APA26_00320, APA26_00330, APA26_00340

Subsystem: Pyruvate metabolism